KBase model GCF_000217675.1: Phenylalanine metabolism
Organism: Vibrio anguillarum 775
5 reactions and 5 genes.
The model file names no subsystems; reactions are grouped by the subsystem or pathway that their identifiers have in BiGG, VMH, KEGG or MetaCyc, so a group may be only a fragment of its pathway.

1. acetaldehyde:NAD+ oxidoreductase (CoA-acetylating), EC 1.2.1.10
   NAD + CoA + Acetaldehyde <-> NADH + Acetyl-CoA + H+  (cytosol)
   Genes: VAA_RS05630
   KEGG R00228

2. L-Phenylalanine,tetrahydrobiopterin:oxygen oxidoreductase (4-hydroxylating), EC 1.14.16.1
   O2 + L-Phenylalanine + Tetrahydrobiopterin -> H2O + L-Tyrosine + Dihydrobiopterin  (cytosol)
   Genes: VAA_RS17420
   KEGG R01795

3. (S)-3-hydroxyacyl-CoA:NAD+ oxidoreductase, EC 1.1.1.157, 1.1.1.35
   NAD + 4 H+ + (3S)-3-Hydroxyadipyl-CoA <-> NADH + 3-Oxoadipyl-CoA  (cytosol)
   Genes: VAA_RS01150
   KEGG R06941

4. L-Phenylalanine:2-oxoglutarate aminotransferase, EC 2.6.1.1, 2.6.1.5, 2.6.1.57
   2-Oxoglutarate + L-Phenylalanine <-> L-Glutamate + Phenylpyruvate  (cytosol)
   Genes: VAA_RS09250
   KEGG R00694

5. Phenylpyruvate:oxygen oxidoreductase (hydroxylating,decarboxylating), EC 1.13.11.27
   O2 + Phenylpyruvate -> CO2 + 2-Hydroxyphenylacetate  (cytosol)
   Genes: VAA_RS07960
   KEGG R01372